Caenorhabditis_elegans_metabolic_network_model_iCEL1273 (ImNotaGit/MTA): Pentose and glucuronate interconversions
Organism: Caenorhabditis elegans
13 reactions and 80 genes.

reaction | equation | compartment | EC | gene rule | PMID
RC00289: UTP:alpha-D-glucose-1-phosphate uridylyltransferase | D-Glucose 1-phosphate + H+ + UTP <-> Diphosphate + UDPglucose | cytosol | - | D1005.2 or rml-1 | -
RC00286: UDP-glucose:NAD+ 6-oxidoreductase | H2O + 2 NAD+ + UDPglucose -> 3 H+ + 2 NADH + UDP-D-glucuronate | cytosol | - | sqv-4 | -
RCC0053: UDPglucuronate beta-D-glucuronosyltransferase (acceptor-unspecific); beta-D-glucuronoside glucuronosohydrolase | H2O + UDP-D-glucuronate -> D-Glucuronate + H+ + UDP | cytosol | - | (C03A7.13 or C55H1.1 or F10D2.12 or F54C1.1 or H10D18.6 or ugt-67 or K04A8.10 or ugt-1 or ugt-10 or ugt-11 or ugt-12 or ugt-13 or ugt-14 or ugt-15 or ugt-16 or ugt-17 or ugt-18 or ugt-19 or ugt-2 or ugt-20 or ugt-21 or ugt-22 or ugt-23 or ugt-24 or ugt-25 or ugt-26 or ugt-27 or ugt-29 or ugt-3 or ugt-30 or ugt-31 or ugt-32 or ugt-33 or ugt-34 or ugt-35 or ugt-36 or ugt-37 or ugt-38 or ugt-39 or ugt-4 or ugt-40 or ugt-41 or ugt-42 or ugt-43 or ugt-44 or ugt-45 or ugt-46 or ugt-47 or ugt-48 or ugt-49 or ugt-5 or ugt-50 or ugt-51 or ugt-52 or ugt-53 or ugt-54 or ugt-55 or ugt-56 or ugt-58 or ugt-59 or ugt-6 or ugt-60 or ugt-61 or ugt-62 or ugt-63 or ugt-64 or ugt-65 or ugt-7 or ugt-8 or ugt-9) and (Y105E8B.9) | -
RC01481: gulonate dehydrogenase, endoplasmic reticulum | D-Glucuronate + H+ + NADPH <-> L-Gulonate + NADP+ | cytosol | - | unknown gene | -
RC02640: L-Gulonate:NAD+ 3-oxidoreductase | L-Gulonate + NAD+ <-> 3-Dehydro-L-gulonate + H+ + NADH | cytosol | - | Y71F9B.9 | -
RC01905: dehydro-L-gulonate decarboxylase | 3-Dehydro-L-gulonate + H+ -> CO2 + L-Xylulose | cytosol | - | unknown gene | -
RC01904: Xylitol:NADP+ 4-oxidoreductase (L-xylulose-forming) | H+ + NADPH + L-Xylulose <-> NADP+ + Xylitol | cytosol | - | dhs-21 | -
RC01431: xylitol:NADP+ oxidoreductase | H+ + NADPH + D-Xylose <-> NADP+ + Xylitol | cytosol | - | Y39G8B.1 | -
RC01896: xylitol dehydrogenase (D-xyulose-forming) | NAD+ + Xylitol <-> H+ + NADH + D-Xylulose | cytosol | - | R04B5.5 or R04B5.6 | -
RC01639: ATP:D-xylulose 5-phosphotransferase | ATP + D-Xylulose -> ADP + H+ + D-Xylulose 5-phosphate | cytosol | - | R08D7.7 | -
RC01903: L-arabinitol 4-dehydrogenase | L-Arabinitol + NAD+ <-> H+ + NADH + L-Xylulose | cytosol | - | unknown gene | -
RC01758: L-Arabitol:NAD+ 1-oxidoreductase | L-Arabinose + H+ + NADH <-> L-Arabinitol + NAD+ | cytosol | - | Y39G8B.1 | -
RC01759: L-Arabitol:NADP+ 1-oxidoreductase | L-Arabinose + H+ + NADPH <-> L-Arabinitol + NADP+ | cytosol | - | Y39G8B.1 | -

Genes: D1005.2, rml-1, sqv-4, C03A7.13, C55H1.1, F10D2.12, F54C1.1, H10D18.6, ugt-67, K04A8.10, ugt-1, ugt-10, ugt-11, ugt-12, ugt-13, ugt-14, ugt-15, ugt-16, ugt-17, ugt-18, ugt-19, ugt-2, ugt-20, ugt-21, ugt-22, ugt-23, ugt-24, ugt-25, ugt-26, ugt-27, ugt-29, ugt-3, ugt-30, ugt-31, ugt-32, ugt-33, ugt-34, ugt-35, ugt-36, ugt-37, ugt-38, ugt-39, ugt-4, ugt-40, ugt-41, ugt-42, ugt-43, ugt-44, ugt-45, ugt-46, ugt-47, ugt-48, ugt-49, ugt-5, ugt-50, ugt-51, ugt-52, ugt-53, ugt-54, ugt-55, ugt-56, ugt-58, ugt-59, ugt-6, ugt-60, ugt-61, ugt-62, ugt-63, ugt-64, ugt-65, ugt-7, ugt-8, ugt-9, Y105E8B.9, dhs-21, Y39G8B.1, R08D7.7, Y71F9B.9, R04B5.5, R04B5.6